One subsystem of Lactobacillus salivarius NIAS840 (Tjmoutinho/Lactobacillus), a genome-scale metabolic model of Ligilactobacillus salivarius NIAS840: 8 reactions and 10 genes.
The model file names no subsystems; reactions are grouped by the subsystem or pathway that their identifiers have in BiGG, VMH, KEGG or MetaCyc, so a group may be only a fragment of its pathway.

reaction | equation | compartment | EC | gene rule | PMID
(S)-2-Methyl-3-oxopropanoyl-CoA:pyruvate carboxyltransferase | Pyruvate + D-methylmalonyl-CoA <-> Oxaloacetate + Propionyl-CoA | cytosol | 2.1.3.1 | 1029822_._3_._peg_._101 | -
Malonyl-CoA:pyruvate carboxytransferase | Pyruvate + Malonyl-CoA <-> Acetyl-CoA + Oxaloacetate | cytosol | 2.1.3.1 | 1029822_._3_._peg_._101 | -
propanoyl-CoA:formate C-propanoyltransferase | CoA + 2-Oxobutyrate <-> Formate + Propionyl-CoA | cytosol | 2.3.1.-, 2.3.1.54 | 1029822_._3_._peg_._1772 | -
propanoyl-CoA:phosphate propanoyltransferase | Phosphate + Propionyl-CoA <-> CoA + Propionyl phosphate | cytosol | 2.3.1.-, 2.3.1.222, 2.3.1.8 | 1029822_._3_._peg_._1527 | -
ATP:propanoate phosphotransferase | ATP + Propionate <-> ADP + Propionyl phosphate | cytosol | 2.7.2.1, 2.7.2.15 | 1029822_._3_._peg_._1565 or 1029822_._3_._peg_._305 | -
3-oxopropanoate:NADP+ oxidoreductase (CoA-malonylating) | NADP + CoA + 3-Oxopropanoate <-> NADPH + H+ + Malonyl-CoA | cytosol | 1.2.1.-, 1.2.1.18, 1.2.1.75 | 1029822_._3_._peg_._44 | -
(S)-Methylmalonyl-CoA hydrolase | H2O + D-methylmalonyl-CoA <-> CoA + H+ + Methylmalonate | cytosol | 3.1.2.17 | 1029822_._3_._peg_._685 | -
2-Hydroxybutyrate:NAD+ oxidoreductase | NAD + 2-Hydroxybutyrate <-> NADH + H+ + 2-Oxobutyrate | cytosol | 1.1.1.27 | 1029822_._3_._peg_._1099 or 1029822_._3_._peg_._356 or 1029822_._3_._peg_._573 | -

Subsystem: Propanoate metabolism